One subsystem of 28052.0 (lanl/friendlyNets), a genome-scale metabolic model of Lachnospira pectinoschiza: 7 reactions and 5 genes.
The model file names no subsystems; reactions are grouped by the subsystem or pathway that their identifiers have in BiGG, VMH, KEGG or MetaCyc, so a group may be only a fragment of its pathway.

- Ala-Ala + UDP-N-acetylmuramoyl-L-alanyl-gamma-D-glutamyl-L-lysine + ATP → ADP + Phosphate + H+ + UDPMurAc(oyl-L-Ala-D-gamma-Glu-L-Lys-D-Ala-D-Ala) in the cytosol. UDP-N-acetylmuramoyl-L-alanyl-D-glutamyl-L-lysine:alanyl-D-alanine (EC 6.3.2.10), encoded by WP_055306697.1.
- Undecaprenylphosphate + UDPMurAc(oyl-L-Ala-D-gamma-Glu-L-Lys-D-Ala-D-Ala) ⇌ MurAc(oyl-L-Ala-D-gamma-Glu-L-Lys-D-Ala-D-Ala)-diphospho- undecaprenol + UMP in the cytosol. UDPMurAc(oyl-L-Ala-D-gamma-Glu-L-Lys-D-Ala-D-Ala):undecaprenyl-phosphate phospho-N-acetylmuramoyl-pentapeptide-transferase (EC 2.7.8.13), encoded by WP_022503130.1.
- UDP-N-acetylmuramoyl-L-alanyl-D-glutamyl-6-carboxy-L-lysyl-D-alanyl- D-alanine + Undecaprenylphosphate ⇌ UMP + Undecaprenyl-diphospho-N-acetylmuramoyl-L-alanyl-D-glutamyl-meso-2-6-diaminopimeloyl-D-alanyl-D-alanine in the cytosol. UDP-N-acetylmuramoyl-L-alanyl-gamma-D-glutamyl-meso-2,6-diaminopimeloyl-D-alanyl-D-alanine:undecaprenyl-phosphate phospho-N-acetylmuramoyl-pentapeptide-transferase (EC 2.7.8.13), encoded by WP_022503130.1.
- UDP-N-acetylglucosamine + Undecaprenyl-diphospho-N-acetylmuramoyl-L-alanyl-D-glutamyl-meso-2-6-diaminopimeloyl-D-alanyl-D-alanine ⇌ UDP + Undecaprenyl-diphospho-N-acetylmuramoyl--N-acetylglucosamine-L-ala-D-glu-meso-2-6-diaminopimeloyl-D-ala-D-ala in the cytosol. UDP-N-acetyl-D-glucosamine:undecaprenyl-diphospho-N-acetylmuramoyl-L-alanyl-gamma-D-glutamyl-meso-2,6-diaminopimeloyl-D-alanyl-D-alanine 4-beta-N-acetylglucosaminlytransferase (EC 2.4.1.227), encoded by WP_055306917.1.
- UDP-N-acetylglucosamine + MurAc(oyl-L-Ala-D-gamma-Glu-L-Lys-D-Ala-D-Ala)-diphospho- undecaprenol ⇌ UDP + Undecaprenyl-diphospho-N-acetylmuramoyl-(N-acetylglucosamine)-L-alanyl-gamma-D-glutamyl-L-lysyl-D-alanyl-D-alanine in the cytosol. UDP-N-acetyl-D-glucosamine:N-acetyl-alpha-D-muramyl(oyl-L-Ala-gamma-D-Glu-L-Lys-D-Ala-D-Ala)-diphosphoundecaprenol 4-beta-N-acetylglucosaminlytransferase (EC 2.4.1.227), encoded by WP_055306917.1.
- Undecaprenyl-diphospho-N-acetylmuramoyl-(N-acetylglucosamine)-L-alanyl-gamma-D-glutamyl-L-lysyl-D-alanyl-D-alanine + ATP + NH3 → Undecaprenyl-diphospho-N-acetylmuramoyl-(N-acetylglucosamine)-L-alanyl-D-isoglutaminyl-L-lysyl-D-alanyl-D-alanine + ADP + Phosphate + H+ in the cytosol. Undecaprenyl-diphospho-N-acetylmuramoyl-(N-acetylglucosamine)-L-alanyl-gamma-D-glutamyl-L-lysyl-D-alanyl-D-alanine:ammonia ligase (ADP-forming) (EC 6.3.5.-), encoded by WP_055307198.1.
- H2O + Bactoprenyl diphosphate → Phosphate + 2 H+ + Undecaprenylphosphate in the cytosol. Undecaprenyl-diphosphate phosphohydrolase (EC 3.6.1.27), encoded by WP_055175800.1.

Subsystem: Peptidoglycan biosynthesis